Glycolysis/gluconeogenesis in Prevotella disiens JCM 6334
Subsystem of AGORA2 Prevotella disiens JCM 6334, a genome-scale metabolic model of Prevotella disiens JCM 6334, version 2.01. It holds 23 reactions and 25 genes.
Reactions are grouped by the subsystem they have in other AGORA2 strains.

reaction | equation | compartment | EC | gene rule | PMID
ENO: Enolase | D-Glycerate 2-phosphate <=> H2O + Phosphoenolpyruvate | cytoplasm | 4.2.1.11 | g.208292.CDS.911 or g.208292.CDS.1119 | -
PYK: Pyruvate Kinase | ADP + H+ + Phosphoenolpyruvate => ATP + Pyruvate | cytoplasm | 2.7.1.40 | g.208292.CDS.840 | -
PPDK: Pyruvate,phosphate dikinase. | ATP + phosphate + Pyruvate => AMP + H+ + Phosphoenolpyruvate + Diphosphate | cytoplasm | 2.7.9.1 | g.208292.CDS.609 | -
GALM1r: aldose 1-epimerase (glucose), reversible | beta D-glucose <=> D-glucose | cytoplasm | 5.1.3.3 | g.208292.CDS.746 | -
HEX1: Hexokinase (D-Glucose:ATP) | ATP + D-glucose => ADP + D-Glucose 6-phosphate + H+ | cytoplasm | 2.7.1.1, 2.7.1.2 | g.208292.CDS.478 | -
G6PI: alpha-D-Glucose 6-phosphate ketol-isomerase | D-Glucose 6-phosphate <=> beta-D-glucose 6-phosphate | cytoplasm | 5.3.1.9 | g.208292.CDS.1489 | -
G6PI3: beta-D-Glucose 6-phosphate ketol-isomerase | beta-D-glucose 6-phosphate <=> D-Fructose 6-phosphate | cytoplasm | 5.3.1.9 | g.208292.CDS.1489 | -
PFK: Phosphofructokinase | ATP + D-Fructose 6-phosphate => ADP + D-Fructose 1,6-bisphosphate + H+ | cytoplasm | 2.7.1.11 | g.208292.CDS.629 or g.208292.CDS.2339 or g.208292.CDS.2007 | -
FBA: Fructose-Bisphosphate Aldolase | D-Fructose 1,6-bisphosphate <=> Dihydroxyacetone phosphate + Glyceraldehyde 3-phosphate | cytoplasm | 4.1.2.13 | g.208292.CDS.814 | -
TPI: Triose-Phosphate Isomerase | Dihydroxyacetone phosphate <=> Glyceraldehyde 3-phosphate | cytoplasm | 5.3.1.1 | g.208292.CDS.760 | -
GAPD: Glyceraldehyde-3-Phosphate Dehydrogenase | Glyceraldehyde 3-phosphate + NAD+ + phosphate <=> 3-Phospho-D-glyceroyl phosphate + H+ + NADH | cytoplasm | 1.2.1.12, 1.2.1.59 | g.208292.CDS.1802 | -
DPGM: Diphosphoglyceromutase | 3-Phospho-D-glyceroyl phosphate <=> 2,3-bisphosphonato-D-glycerate(5-) + H+ | cytoplasm | 5.4.2.4 | g.208292.CDS.2167 or g.208292.CDS.1325 | -
PGK: Phosphoglycerate Kinase | 3-Phospho-D-glycerate + ATP <=> 3-Phospho-D-glyceroyl phosphate + ADP | cytoplasm | 2.7.2.3 | g.208292.CDS.2131 or g.208292.CDS.1908 | -
FBP: Fructose-Bisphosphatase | D-Fructose 1,6-bisphosphate + H2O => D-Fructose 6-phosphate + phosphate | cytoplasm | 3.1.3.11 | g.208292.CDS.2398 | -
PFK(ppi): Pyrophosphate--fructose 6-phosphate 1-phosphotransferase, beta subunit (EC 2.7.1.90) | D-Fructose 6-phosphate + Diphosphate => D-Fructose 1,6-bisphosphate + H+ + phosphate | cytoplasm | 2.7.1.90 | g.208292.CDS.585 | -
PGI: Glucose-6-Phosphate Isomerase | D-Glucose 6-phosphate <=> D-Fructose 6-phosphate | cytoplasm | 5.3.1.9 | g.208292.CDS.1489 | -
PGMT2: phosphoglucomutase | beta D-Glucose 1-phosphate <=> beta-D-glucose 6-phosphate | cytoplasm | 5.4.2.2 | g.208292.CDS.1378 or g.208292.CDS.1378 | -
PGMT: Phosphoglucomutase | D-Glucose 1-phosphate <=> D-Glucose 6-phosphate | cytoplasm | 5.4.2.2, 5.4.2.5, 5.4.2.8 | g.208292.CDS.1592 or g.208292.CDS.1378 | -
HEXb: ATPD-glucose 6-phosphotransferase | ATP + beta D-glucose => ADP + beta-D-glucose 6-phosphate + H+ | cytoplasm | 2.7.1.1 | g.208292.CDS.478 | -
PDHc: pyruvate dehydrogenase (dihydrolipoamide dehydrogenase) | dihydrolipoamide + NAD+ => H+ + lipoamide + NADH | cytoplasm | 1.8.1.4 | g.208292.CDS.323 | -
PEPCK: Phosphoenolpyruvate Carboxykinase (GTP) | GTP + Oxaloacetate => CO2 + GDP + Phosphoenolpyruvate | cytoplasm | 4.1.1.32 | g.208292.CDS.2412 | -
PFK_2: Phosphofructokinase | ATP + D-Tagatose 6-phosphate => ADP + H+ + D-Tagatose 1,6-biphosphate | cytoplasm | 2.7.1.11 | g.208292.CDS.629 or g.208292.CDS.2339 or g.208292.CDS.2007 | -
PGM: Phosphoglycerate Mutase | D-Glycerate 2-phosphate <=> 3-Phospho-D-glycerate | cytoplasm | 5.4.2.1, 5.4.2.11, 5.4.2.12 | g.208292.CDS.2002 or g.208292.CDS.1678 | -

Genes: g.208292.CDS.2167, g.208292.CDS.1325, g.208292.CDS.911, g.208292.CDS.1119, g.208292.CDS.814, g.208292.CDS.2398, g.208292.CDS.1489, g.208292.CDS.746, g.208292.CDS.1802, g.208292.CDS.478, g.208292.CDS.323, g.208292.CDS.2412, g.208292.CDS.629, g.208292.CDS.2339, g.208292.CDS.2007, g.208292.CDS.585, g.208292.CDS.2131, g.208292.CDS.1908, g.208292.CDS.2002, g.208292.CDS.1678, g.208292.CDS.1592, g.208292.CDS.1378, g.208292.CDS.609, g.208292.CDS.840, g.208292.CDS.760